One subsystem of Lactobacillus kunkeei strain LAko (Tjmoutinho/Lactobacillus), a genome-scale metabolic model of Apilactobacillus kunkeei: 13 reactions and 8 genes.
The model file names no subsystems; reactions are grouped by the subsystem or pathway that their identifiers have in BiGG, VMH, KEGG or MetaCyc, so a group may be only a fragment of its pathway.

- H2O + NADP + gamma-glutamyl-gamma-butyraldehyde => NADPH + 2 H+ + gamma-Glutamyl-GABA in the cytosol. gamma-glutamyl-gamma aminobutyric acid dehydrogenase (EC 1.2.1.-), encoded by 148814_._8_._peg_._1092.
- 2-Oxoglutarate + N-Acetylornithine <=> L-Glutamate + 2-Acetamido-5-oxopentanoate in the cytosol. N2-Acetyl-L-ornithine:2-oxoglutarate aminotransferase (EC 2.6.1.11), encoded by 148814_._8_._peg_._77.
- ATP + L-Glutamate <=> ADP + L-Glutamyl 5-phosphate in the cytosol. ATP:L-glutamate 5-phosphotransferase (EC 2.7.2.11), encoded by 148814_._8_._peg_._1036.
- NADPH + H+ + L-Glutamyl 5-phosphate => NADP + Phosphate + L-Glutamate5-semialdehyde in the cytosol. L-glutamate-5-semialdehyde:NADP+ 5-oxidoreductase (phosphorylating) (EC 1.2.1.41), encoded by 148814_._8_._peg_._1037.
- L-Glutamate5-semialdehyde => H2O + H+ + 1-Pyrroline-5-carboxylate in the cytosol. L-glutamate 5-semialdehyde dehydratase (spontaneous), no gene assigned.
- Acetyl-CoA + L-Glutamate => CoA + H+ + N-Acetyl-L-glutamate in the cytosol. Acetyl-CoA:L-glutamate N-acetyltransferase (EC 2.3.1.1), encoded by 148814_._8_._peg_._75.
- L-Glutamate + N-Acetylornithine <=> Ornithine + N-Acetyl-L-glutamate in the cytosol. N2-Acetyl-L-ornithine:L-glutamate N-acetyltransferase (EC 2.3.1.35), encoded by 148814_._8_._peg_._75.
- Ornithine + H+ => CO2 + Putrescine in the cytosol. L-ornithine carboxy-lyase (putrescine-forming) (EC 4.1.1.17), encoded by 148814_._8_._peg_._1098.
- Ornithine + Carbamoylphosphate => Phosphate + H+ + Citrulline in the cytosol. Carbamoyl-phosphate:L-ornithine carbamoyltransferase (EC 2.1.3.3), encoded by 148814_._8_._peg_._78.
- ATP + N-Acetyl-L-glutamate => ADP + n-acetylglutamyl-phosphate in the cytosol. ATP:N-acetyl-L-glutamate 5-phosphotransferase (EC 2.7.2.8), no gene assigned.
- NADPH + H+ + n-acetylglutamyl-phosphate => NADP + Phosphate + 2-Acetamido-5-oxopentanoate in the cytosol. N-acetyl-L-glutamate-5-semialdehyde:NADP+ 5-oxidoreductase (phosphrylating) (EC 1.2.1.38), encoded by 148814_._8_._peg_._74.
- H2O + NAD + 4-Aminobutanal => NADH + 2 H+ + GABA in the cytosol. 4-aminobutanal:NAD+ 1-oxidoreductase (EC 1.2.1.-, 1.2.1.19, 1.2.1.3), encoded by 148814_._8_._peg_._1092.
- H2O + NAD + gamma-glutamyl-gamma-butyraldehyde => NADH + 2 H+ + gamma-Glutamyl-GABA in the cytosol. rxn05126 (EC 1.2.1.-), encoded by 148814_._8_._peg_._1092.

Genes: 148814_._8_._peg_._1036, 148814_._8_._peg_._75, 148814_._8_._peg_._1098, 148814_._8_._peg_._1092, 148814_._8_._peg_._77, 148814_._8_._peg_._1037, 148814_._8_._peg_._74, 148814_._8_._peg_._78

Subsystem: Arginine and proline metabolism